# Vitamin B6 metabolism - Enterobacter sp. AN-K1
KEGG pathway enk00750
Organism: Enterobacter sp. AN-K1 (Prokaryotes > Bacteria > Enterobacteria > Enterobacter)
Projected from a reference pathway through KEGG orthologs, so not all of it need apply to this organism.
Class: Metabolism > Metabolism of cofactors and vitamins

## Pyridoxal phosphate biosynthesis, erythrose-4P => pyridoxal-P (module M00124, complete in this genome)
Step 1: D-Erythrose 4-phosphate <=> 4-Phospho-D-erythronate. D-Erythrose 4-phosphate + NAD+ + H2O <=> 4-Phospho-D-erythronate + NADH + H+ (R01825, EC 1.2.1.72). Catalysed by D-erythrose 4-phosphate dehydrogenase: epd (LOC22_06760).
Step 2: 4-Phospho-D-erythronate <=> 2-Oxo-3-hydroxy-4-phosphobutanoate. 4-Phospho-D-erythronate + NAD+ <=> 2-Oxo-3-hydroxy-4-phosphobutanoate + NADH + H+ (R04210, EC 1.1.1.290). Catalysed by erythronate-4-phosphate dehydrogenase: pdxB (LOC22_03680).
Step 3: 2-Oxo-3-hydroxy-4-phosphobutanoate <=> O-Phospho-4-hydroxy-L-threonine. O-Phospho-4-hydroxy-L-threonine + 2-Oxoglutarate <=> 2-Oxo-3-hydroxy-4-phosphobutanoate + L-Glutamate (R05085, EC 2.6.1.52). Catalysed by phosphoserine aminotransferase: serC (LOC22_18205).
Step 4: O-Phospho-4-hydroxy-L-threonine => 2-Amino-3-oxo-4-phosphonooxybutyrate. O-Phospho-4-hydroxy-L-threonine + NAD+ <=> 2-Amino-3-oxo-4-phosphonooxybutyrate + NADH + H+ (R05681, EC 1.1.1.262). Catalysed by 4-hydroxythreonine-4-phosphate dehydrogenase: pdxA (LOC22_14285).
Step 5: 2-Amino-3-oxo-4-phosphonooxybutyrate => 3-Amino-2-oxopropyl phosphate. 2-Amino-3-oxo-4-phosphonooxybutyrate <=> 3-Amino-2-oxopropyl phosphate + CO2 (R07406, EC 1.1.1.262). Catalysed by 4-hydroxythreonine-4-phosphate dehydrogenase: pdxA.
Step 6: 3-Amino-2-oxopropyl phosphate => Pyridoxine phosphate. 3-Amino-2-oxopropyl phosphate + 1-Deoxy-D-xylulose 5-phosphate <=> Pyridoxine phosphate + Orthophosphate + 2 H2O (R05838, EC 2.6.99.2). Catalysed by pyridoxine 5-phosphate synthase: pdxJ (LOC22_04575).
Step 7: Pyridoxine phosphate => Pyridoxal phosphate. Pyridoxine phosphate + Oxygen <=> Hydrogen peroxide + Pyridoxal phosphate (R00278, EC 1.4.3.5). Catalysed by pyridoxamine 5'-phosphate oxidase: pdxH (LOC22_20060).

## Further reactions
* O-Phospho-4-hydroxy-L-threonine => 4-Hydroxy-L-threonine. O-Phospho-4-hydroxy-L-threonine + H2O <=> 4-Hydroxy-L-threonine + Orthophosphate (R05086, EC 4.2.3.1). Catalysed by threonine synthase: thrC (LOC22_14095).
* Pyridoxine <=> Pyridoxal. Pyridoxine + NADP+ <=> Pyridoxal + NADPH + H+ (R01708, EC 1.1.1.65). Catalysed by pyridoxine 4-dehydrogenase: LOC22_20295.
* Pyridoxal => Pyridoxal phosphate. ATP + Pyridoxal <=> ADP + Pyridoxal phosphate (R00174, EC 2.7.1.35). Catalysed by pyridoxine kinase: pdxK (LOC22_03950), pdxY (LOC22_20070).
* Pyridoxine <=> Pyridoxal. Pyridoxine + Oxygen <=> Pyridoxal + Hydrogen peroxide (R01711, EC 1.4.3.5). Catalysed by pyridoxamine 5'-phosphate oxidase: pdxH.
* Pyridoxine => Pyridoxine phosphate. ATP + Pyridoxine <=> ADP + Pyridoxine phosphate (R01909, EC 2.7.1.35). Catalysed by pyridoxine kinase: pdxK, pdxY.
* Pyridoxamine phosphate => Pyridoxal phosphate. Pyridoxamine phosphate + H2O + Oxygen <=> Pyridoxal phosphate + Ammonia + Hydrogen peroxide (R00277, EC 1.4.3.5). Catalysed by pyridoxamine 5'-phosphate oxidase: pdxH.
* Pyridoxamine <=> Pyridoxal. Pyridoxamine + H2O + Oxygen <=> Pyridoxal + Ammonia + Hydrogen peroxide (R01710, EC 1.4.3.5). Catalysed by pyridoxamine 5'-phosphate oxidase: pdxH.
* Pyridoxamine => Pyridoxamine phosphate. ATP + Pyridoxamine <=> ADP + Pyridoxamine phosphate (R02493, EC 2.7.1.35). Catalysed by pyridoxine kinase: pdxK, pdxY.

## Modules complete in this genome
* Pyridoxal phosphate biosynthesis, erythrose-4P => pyridoxal-P (M00124)
